One subsystem of bin22.fa_assembly.RAST.mdl (vicru93/Community-scale-metabolic-modelling-in-AD), a genome-scale metabolic model of an organism or community that the file does not name: 7 reactions and 13 genes.
The model file names no subsystems; reactions are grouped by the subsystem or pathway that their identifiers have in BiGG, VMH, KEGG or MetaCyc, so a group may be only a fragment of its pathway.

1. ATP:D-fructose-1-phosphate 6-phosphotransferase, EC 2.7.1.56
   ATP + D-fructose-1-phosphate -> ADP + H+ + D-fructose-1,6-bisphosphate  (cytosol)
   Genes: bin22.fa_assembly.RAST.CDS.854_mRNA and bin22.fa_assembly.RAST.CDS.854
   Rhea 14216, 14214; KEGG R02071; MetaNetX MNXR99652, MNXR139082

2. D-Glucitol:NAD+ 2-oxidoreductase, EC 1.1.1.15, 1.1.1.14
   NAD + Sorbitol <-> NADH + H+ + D-Fructose  (cytosol)
   Genes: bin22.fa_assembly.RAST.CDS.590_mRNA and bin22.fa_assembly.RAST.CDS.590
   KEGG R00875; MetaNetX MNXR138822

3. L-fucose aldose-ketose-isomerase, EC 5.3.1.3, 5.3.1.25
   L-Fucose <-> L-Fuculose  (cytosol)
   Genes: bin22.fa_assembly.RAST.CDS.828 and bin22.fa_assembly.RAST.CDS.828_mRNA
   KEGG R03163; MetaNetX MNXR107994

4. D-Mannose 6-phosphate 1,6-phosphomutase, EC 5.4.2.8
   D-mannose-6-phosphate <-> D-Mannose1-phosphate  (cytosol)
   Genes: bin22.fa_assembly.RAST.CDS.1880
   Rhea 11143; KEGG R01818; MetaNetX MNXR138640, MNXR101729

5. GTP:alpha-D-mannose-1-phosphate guanylyltransferase, EC 2.7.7.13
   GTP + D-Mannose1-phosphate -> PPi + GDP-mannose  (cytosol)
   Genes: bin22.fa_assembly.RAST.CDS.1688_mRNA and bin22.fa_assembly.RAST.CDS.1688
   Rhea 15232; KEGG R00885; MetaNetX MNXR138572, MNXR101375

6. GDP-mannose 4,6-hydro-lyase (GDP-4-dehydro-6-deoxy-D-mannose-forming), EC 4.2.1.47
   GDP-mannose -> H2O + GDP-4-dehydro-D-rhamnose  (cytosol)
   Genes: bin22.fa_assembly.RAST.CDS.717 and bin22.fa_assembly.RAST.CDS.121 and bin22.fa_assembly.RAST.CDS.121_mRNA and bin22.fa_assembly.RAST.CDS.717_mRNA
   Rhea 23823, 23821; KEGG R00888; MetaNetX MNXR100377

7. GDP:D-mannose-1-phosphate guanylyltransferase, EC 2.7.7.22
   GDP + D-Mannose1-phosphate -> Phosphate + GDP-mannose  (cytosol)
   Genes: bin22.fa_assembly.RAST.CDS.1688_mRNA and bin22.fa_assembly.RAST.CDS.1688
   Rhea 12908; KEGG R00883; MetaNetX MNXR101376, MNXR138573

Genes: bin22.fa_assembly.RAST.CDS.717, bin22.fa_assembly.RAST.CDS.121, bin22.fa_assembly.RAST.CDS.121_mRNA, bin22.fa_assembly.RAST.CDS.717_mRNA, bin22.fa_assembly.RAST.CDS.1688_mRNA, bin22.fa_assembly.RAST.CDS.1688, bin22.fa_assembly.RAST.CDS.854_mRNA, bin22.fa_assembly.RAST.CDS.854, bin22.fa_assembly.RAST.CDS.590_mRNA, bin22.fa_assembly.RAST.CDS.590, bin22.fa_assembly.RAST.CDS.828, bin22.fa_assembly.RAST.CDS.828_mRNA, bin22.fa_assembly.RAST.CDS.1880

Subsystem: Fructose and mannose metabolism